Transport, Inner Membrane in Escherichia coli (genome 562.61704) (part 2 of 2)
Subsystem of BiGGr 562_61704, a genome-scale metabolic model of Escherichia coli (genome 562.61704). It holds 301 reactions and 277 genes.
The model file names no subsystems; reactions are grouped by the subsystem or pathway that their identifiers have in BiGG, VMH, KEGG or MetaCyc, so a group may be only a fragment of its pathway.

160. isethionate transport via ABC system (periplasm) (ISETACabcpp)
   ATP(4-) [cytosol] + water [cytosol] + isethionate [periplasm] -> ADP(3-) [cytosol] + hydron [cytosol] + isethionate [cytosol] + hydrogenphosphate [cytosol]
   Genes: (DLCMBDNF_03683 and DLCMBDNF_03682 and DLCMBDNF_03681) or (DLCMBDNF_03104 and DLCMBDNF_03103 and DLCMBDNF_03101)

161. Na+/myo-inositol symporter (periplasm) (INOSTt4pp)
   myo-inositol [periplasm] + sodium(1+) [periplasm] -> myo-inositol [cytosol] + sodium(1+) [cytosol]
   Genes: DLCMBDNF_00024

162. L-methionine R-oxide transport via ABC system (periplasm) (METSOX2abcpp)
   ATP(4-) [cytosol] + water [cytosol] + L-methionine (R)-S-oxide [periplasm] -> ADP(3-) [cytosol] + hydron [cytosol] + L-methionine (R)-S-oxide [cytosol] + hydrogenphosphate [cytosol]

163. methanesulfonate transport via ABC system (periplasm) (MSO3abcpp)
   ATP(4-) [cytosol] + water [cytosol] + methanesulfonate [periplasm] -> ADP(3-) [cytosol] + hydron [cytosol] + methanesulfonate [cytosol] + hydrogenphosphate [cytosol]
   Genes: DLCMBDNF_03104 and DLCMBDNF_03101 and DLCMBDNF_03103

164. maltose transport via ABC system (periplasm) (MALTabcpp), EC 3.6.3.19
   ATP(4-) [cytosol] + water [cytosol] + maltose [periplasm] -> ADP(3-) [cytosol] + hydron [cytosol] + maltose [cytosol] + hydrogenphosphate [cytosol]
   Genes: DLCMBDNF_04551 and DLCMBDNF_04548 and DLCMBDNF_04552 and DLCMBDNF_04550

165. Mannose-6-phosphate transport via phosphate antiport (periplasm) (MAN6Pt6_2pp)
   alpha-D-mannose 6-phosphate(2-) [periplasm] + 2 hydrogenphosphate [cytosol] -> alpha-D-mannose 6-phosphate(2-) [cytosol] + 2 hydrogenphosphate [periplasm]
   Genes: DLCMBDNF_00039

166. 2-O-alpha-mannosyl-D-glycerate transport via PEP:Pyr PTS (periplasm) (MANGLYCptspp)
   2-(alpha-D-mannosyl)-D-glycerate [periplasm] + phosphonatoenolpyruvate [cytosol] -> 2-O-(6-phospho-alpha-D-mannosyl)-D-glycerate [cytosol] + pyruvate [cytosol]
   Genes: DLCMBDNF_01400 and DLCMBDNF_03344 and DLCMBDNF_01399

167. Cobinamide transport via ABC system (uptake, periplasm) (CBIuabcpp), EC 3.6.3.33
   ATP(4-) [cytosol] + cobinamide [periplasm] + water [cytosol] -> ADP(3-) [cytosol] + cobinamide [cytosol] + hydron [cytosol] + hydrogenphosphate [cytosol]
   Genes: DLCMBDNF_02317 and DLCMBDNF_03913 and DLCMBDNF_02319

168. mannitol transport via PEP:Pyr PTS (periplasm) (MNLptspp)
   D-mannitol [periplasm] + phosphonatoenolpyruvate [cytosol] -> D-mannitol 1-phosphate(2-) [cytosol] + pyruvate [cytosol]
   Genes: (DLCMBDNF_01400 and DLCMBDNF_00137 and DLCMBDNF_01399) or (DLCMBDNF_01400 and DLCMBDNF_00895 and DLCMBDNF_00896 and DLCMBDNF_01399) or (DLCMBDNF_01400 and DLCMBDNF_01147 and DLCMBDNF_01149 and DLCMBDNF_01148 and DLCMBDNF_01399)

169. NMN permease (periplasm) (NMNPtpp)
   NMN(-) [periplasm] -> NMN(-) [cytosol]
   Genes: DLCMBDNF_03323

170. Pantothenate sodium symporter (periplasm) (PNTOt4pp)
   sodium(1+) [periplasm] + (R)-pantothenate [periplasm] -> sodium(1+) [cytosol] + (R)-pantothenate [cytosol]
   Genes: DLCMBDNF_00507

171. L-proline transport via ABC system (periplasm) (PROabcpp)
   ATP(4-) [cytosol] + water [cytosol] + L-proline [periplasm] -> ADP(3-) [cytosol] + hydron [cytosol] + hydrogenphosphate [cytosol] + L-proline [cytosol]
   Genes: DLCMBDNF_01174 and DLCMBDNF_01173 and DLCMBDNF_01172

172. Na+/Proline-L symporter (periplasm) (PROt4pp)
   sodium(1+) [periplasm] + L-proline [periplasm] -> sodium(1+) [cytosol] + L-proline [cytosol]
   Genes: DLCMBDNF_03022

173. putrescine transport via ABC system (periplasm) (PTRCabcpp), EC 3.6.3.31
   ATP(4-) [cytosol] + water [cytosol] + 1,4-butanediammonium [periplasm] -> ADP(3-) [cytosol] + hydron [cytosol] + hydrogenphosphate [cytosol] + 1,4-butanediammonium [cytosol]
   Genes: (DLCMBDNF_03219 and DLCMBDNF_03218 and DLCMBDNF_03216 and DLCMBDNF_03217) or (DLCMBDNF_02626 and DLCMBDNF_02624 and DLCMBDNF_02625 and DLCMBDNF_02623) or (DLCMBDNF_02890 and DLCMBDNF_02889 and DLCMBDNF_02891 and DLCMBDNF_02892)

174. Adenosylcobalamin transport via ABC system (periplasm) (ADOCBLabcpp)
   cobamamide [periplasm] + ATP(4-) [cytosol] + water [cytosol] -> cobamamide [cytosol] + ADP(3-) [cytosol] + hydron [cytosol] + hydrogenphosphate [cytosol]
   Genes: DLCMBDNF_02319 and DLCMBDNF_03913 and DLCMBDNF_02317

175. L-carnitine transport via ABC system (periplasm) (CRNabcpp)
   ATP(4-) [cytosol] + (R)-carnitine [periplasm] + water [cytosol] -> ADP(3-) [cytosol] + (R)-carnitine [cytosol] + hydron [cytosol] + hydrogenphosphate [cytosol]
   Genes: DLCMBDNF_01172 and DLCMBDNF_01174 and DLCMBDNF_01173

176. crotonobetaine transport via ABC system (periplasm) (CTBTabcpp)
   ATP(4-) [cytosol] + (E)-4-(trimethylammonio)but-2-enoate [periplasm] + water [cytosol] -> ADP(3-) [cytosol] + (E)-4-(trimethylammonio)but-2-enoate [cytosol] + hydron [cytosol] + hydrogenphosphate [cytosol]
   Genes: DLCMBDNF_01173 and DLCMBDNF_01174 and DLCMBDNF_01172

177. D-ribose transport via ABC system (periplasm) (RIBabcpp), EC 3.6.3.17
   ATP(4-) [cytosol] + water [cytosol] + D-ribofuranose [periplasm] -> ADP(3-) [cytosol] + hydron [cytosol] + hydrogenphosphate [cytosol] + D-ribofuranose [cytosol]
   Genes: (DLCMBDNF_04282 and DLCMBDNF_04284 and DLCMBDNF_04283 and DLCMBDNF_04281) or (DLCMBDNF_04853 and DLCMBDNF_04852 and DLCMBDNF_04854 and DLCMBDNF_04855) or (DLCMBDNF_04491 and DLCMBDNF_04493 and DLCMBDNF_04492)

178. Glycerol-3-phosphate : phosphate antiporter (periplasm) (GLYC3Pt6pp)
   sn-glycerol 3-phosphate(2-) [periplasm] + hydrogenphosphate [cytosol] -> sn-glycerol 3-phosphate(2-) [cytosol] + hydrogenphosphate [periplasm]
   Genes: DLCMBDNF_01658

179. glycolate transport via sodium symport (periplasm) (GLYCLTt4pp)
   glycolate [periplasm] + sodium(1+) [periplasm] -> glycolate [cytosol] + sodium(1+) [cytosol]
   Genes: DLCMBDNF_04514

180. glycerol transport via channel (periplasm) (GLYCtpp)
   glycerol [cytosol] <-> glycerol [periplasm]
   Genes: DLCMBDNF_04669

181. H2O transport via diffusion (periplasm) (H2Otpp)
   water [periplasm] <-> water [cytosol]
   Genes: DLCMBDNF_03198

182. L-glutamine transport via ABC system (periplasm) (GLNabcpp), EC 3.6.3.21
   ATP(4-) [cytosol] + L-glutamine [periplasm] + water [cytosol] -> ADP(3-) [cytosol] + L-glutamine [cytosol] + hydron [cytosol] + hydrogenphosphate [cytosol]
   Genes: DLCMBDNF_03260 and DLCMBDNF_03262 and DLCMBDNF_03261

183. L-glutamate transport via ABC system (periplasm) (GLUabcpp), EC 3.6.3.21
   ATP(4-) [cytosol] + L-glutamate(1-) [periplasm] + water [cytosol] -> ADP(3-) [cytosol] + L-glutamate(1-) [cytosol] + hydron [cytosol] + hydrogenphosphate [cytosol]
   Genes: DLCMBDNF_03416 and DLCMBDNF_03414 and DLCMBDNF_03415 and DLCMBDNF_03417

184. L-histidine transport via ABC system (periplasm) (HISabcpp), EC 3.6.3.21
   ATP(4-) [cytosol] + water [cytosol] + L-histidine zwitterion [periplasm] -> ADP(3-) [cytosol] + hydron [cytosol] + L-histidine zwitterion [cytosol] + hydrogenphosphate [cytosol]
   Genes: DLCMBDNF_01597 and DLCMBDNF_01598 and DLCMBDNF_01596 and DLCMBDNF_01595

185. Na+/glutamate symport (periplasm) (GLUt4pp)
   L-glutamate(1-) [periplasm] + sodium(1+) [periplasm] -> L-glutamate(1-) [cytosol] + sodium(1+) [cytosol]
   Genes: DLCMBDNF_00054

186. Glyceraldehyde facilitated diffusion (periplasm) (GLYALDtpp)
   D-glyceraldehyde [periplasm] <-> D-glyceraldehyde [cytosol]
   Genes: DLCMBDNF_04669

187. D-glucose transport via PEP:Pyr PTS (periplasm) (GLCptspp)
   D-glucopyranose [periplasm] + phosphonatoenolpyruvate [cytosol] -> D-glucopyranose 6-phosphate(2-) [cytosol] + pyruvate [cytosol]
   Genes: (DLCMBDNF_02410 and DLCMBDNF_01400 and DLCMBDNF_01398 and DLCMBDNF_01399) or (DLCMBDNF_02915 and DLCMBDNF_01399 and DLCMBDNF_01400 and DLCMBDNF_01398) or (DLCMBDNF_02203 and DLCMBDNF_01400 and DLCMBDNF_02204 and DLCMBDNF_02205 and DLCMBDNF_01399)

188. Urea transport via facilitate diffusion (periplasm) (UREAtpp)
   carbamimidic acid [periplasm] <-> carbamimidic acid [cytosol]
   Genes: DLCMBDNF_04669

189. sn-Glycerol 3-phosphate transport via ABC system (periplasm) (GLYC3Pabcpp), EC 3.6.3.20
   ATP(4-) [cytosol] + sn-glycerol 3-phosphate(2-) [periplasm] + water [cytosol] -> ADP(3-) [cytosol] + sn-glycerol 3-phosphate(2-) [cytosol] + hydron [cytosol] + hydrogenphosphate [cytosol]
   Genes: DLCMBDNF_00323 and DLCMBDNF_00324 and DLCMBDNF_00322 and DLCMBDNF_00325

190. D-galactose transport via ABC system (periplasm) (GALabcpp), EC 3.6.3.17
   ATP(4-) [cytosol] + alpha-D-galactose [periplasm] + water [cytosol] -> ADP(3-) [cytosol] + alpha-D-galactose [cytosol] + hydron [cytosol] + hydrogenphosphate [cytosol]
   Genes: (DLCMBDNF_01743 and DLCMBDNF_01742 and DLCMBDNF_01741) or (DLCMBDNF_04284 and DLCMBDNF_04282 and DLCMBDNF_04283 and DLCMBDNF_04281)

191. arsenite efflux via ATP hydrolysis (periplasm) (ASO3t8pp), EC 3.6.3.16
   arsenite(3-) [cytosol] + ATP(4-) [cytosol] + water [cytosol] -> ADP(3-) [cytosol] + arsenite(3-) [periplasm] + hydron [cytosol] + hydrogenphosphate [cytosol]
   Genes: DLCMBDNF_00274

192. cellobiose transport via PEP:Pyr PTS (CELBpts)
   cellobiose [extracellular space] + phosphonatoenolpyruvate [cytosol] -> 6-phosphonato-beta-D-glucosyl-(1->4)-D-glucose(2-) [cytosol] + pyruvate [cytosol]
   Genes: (DLCMBDNF_01136 and DLCMBDNF_01399 and DLCMBDNF_01400) or (DLCMBDNF_01399 and DLCMBDNF_02289 and DLCMBDNF_02290 and DLCMBDNF_02291 and DLCMBDNF_01400)

193. D-mannose transport via PEP:Pyr PTS (periplasm) (MANptspp)
   D-mannopyranose [periplasm] + phosphonatoenolpyruvate [cytosol] -> alpha-D-mannose 6-phosphate(2-) [cytosol] + pyruvate [cytosol]
   Genes: DLCMBDNF_02203 and DLCMBDNF_02204 and DLCMBDNF_02205 and DLCMBDNF_01399 and DLCMBDNF_01400

194. maltose transport via PEP:Pyr PTS (periplasm) (MALTptspp)
   maltose [periplasm] + phosphonatoenolpyruvate [cytosol] -> alpha-maltose 6'-phosphate(2-) [cytosol] + pyruvate [cytosol]
   Genes: DLCMBDNF_02410 and DLCMBDNF_01398 and DLCMBDNF_01400 and DLCMBDNF_01399

195. D-cysteine uptake via ABC system (periplasm) (CYSDabcpp)
   ATP(4-) [cytosol] + D-cysteine zwitterion [periplasm] + water [cytosol] -> ADP(3-) [cytosol] + D-cysteine zwitterion [cytosol] + hydron [cytosol] + hydrogenphosphate [cytosol]

196. D-glucose transport via ABC system (periplasm) (GLCabcpp), EC 3.6.3.17
   ATP(4-) [cytosol] + D-glucopyranose [periplasm] + water [cytosol] -> ADP(3-) [cytosol] + D-glucopyranose [cytosol] + hydron [cytosol] + hydrogenphosphate [cytosol]
   Genes: DLCMBDNF_01742 and DLCMBDNF_01743 and DLCMBDNF_01741

197. O-Acetyl-L-serine export via facilitated transport (ACSERtpp)
   O-acetyl-L-serine [cytosol] -> O-acetyl-L-serine [periplasm]
   Genes: DLCMBDNF_01241 or DLCMBDNF_02520

198. sn-glycerol-3-phosphoglycerol transport via ABC system (periplasm) (G3PGabcpp)
   ATP(4-) [cytosol] + sn-glycero-3-phosphoglycerol(1-) [periplasm] + water [cytosol] -> ADP(3-) [cytosol] + sn-glycero-3-phosphoglycerol(1-) [cytosol] + hydron [cytosol] + hydrogenphosphate [cytosol]
   Genes: DLCMBDNF_00325 and DLCMBDNF_00324 and DLCMBDNF_00322 and DLCMBDNF_00323

199. sn-glycerol-3-phosphoethanolamine transport via ABC system (periplasm) (G3PIabcpp)
   ATP(4-) [cytosol] + 1-(sn-glycero-3-O-phosphonato)-1D-myo-inositol [periplasm] + water [cytosol] -> ADP(3-) [cytosol] + 1-(sn-glycero-3-O-phosphonato)-1D-myo-inositol [cytosol] + hydron [cytosol] + hydrogenphosphate [cytosol]
   Genes: DLCMBDNF_00325 and DLCMBDNF_00324 and DLCMBDNF_00322 and DLCMBDNF_00323

200. sn-glycerol-3-phosphoserine transport via ABC system (periplasm) (G3PSabcpp)
   ATP(4-) [cytosol] + sn-glycero-3-phosphoserine(1-) [periplasm] + water [cytosol] -> ADP(3-) [cytosol] + sn-glycero-3-phosphoserine(1-) [cytosol] + hydron [cytosol] + hydrogenphosphate [cytosol]
   Genes: DLCMBDNF_00325 and DLCMBDNF_00324 and DLCMBDNF_00322 and DLCMBDNF_00323

201. phosphatidate transport via ABC system (n-C16:0, periplasm) (PA160abcpp)
   ATP(4-) [cytosol] + water [cytosol] + 1,2-dihexadecanoyl-sn-glycerol-3-phosphate(2-) [cytosol] -> ADP(3-) [cytosol] + hydron [cytosol] + 1,2-dihexadecanoyl-sn-glycerol-3-phosphate(2-) [periplasm] + hydrogenphosphate [cytosol]
   Genes: DLCMBDNF_03123

202. D-alanyl-D-alanine (DalaDala) transport via ABC system (periplasm) (ALAALAabcpp)
   D-alanyl-D-alanine zwitterion [periplasm] + ATP(4-) [cytosol] + water [cytosol] -> ADP(3-) [cytosol] + D-alanyl-D-alanine zwitterion [cytosol] + hydron [cytosol] + hydrogenphosphate [cytosol]
   Genes: (DLCMBDNF_00225 and DLCMBDNF_00227 and DLCMBDNF_00226 and DLCMBDNF_00229 and DLCMBDNF_00228) or (DLCMBDNF_02573 and DLCMBDNF_02574 and DLCMBDNF_02577 and DLCMBDNF_02575 and DLCMBDNF_02576)

203. sn-glycerol-3-phosphoethanolamine transport via ABC system (periplasm) (G3PEabcpp)
   ATP(4-) [cytosol] + glycerophosphatidylethanolamine [periplasm] + water [cytosol] -> ADP(3-) [cytosol] + glycerophosphatidylethanolamine [cytosol] + hydron [cytosol] + hydrogenphosphate [cytosol]
   Genes: DLCMBDNF_00325 and DLCMBDNF_00324 and DLCMBDNF_00322 and DLCMBDNF_00323

204. sn-glycerol-3-phosphocholine transport via ABC system (periplasm) (G3PCabcpp)
   ATP(4-) [cytosol] + choline alfoscerate [periplasm] + water [cytosol] -> ADP(3-) [cytosol] + choline alfoscerate [cytosol] + hydron [cytosol] + hydrogenphosphate [cytosol]
   Genes: DLCMBDNF_00325 and DLCMBDNF_00324 and DLCMBDNF_00322 and DLCMBDNF_00323

205. 1,2 diacylglycerol transport via flipping (periplasm to cytoplasm, n-C14:1) (12DGR141tipp)
   1,2-di-(7Z-tetradecenoyl)-sn-glycerol [periplasm] -> 1,2-di-(7Z-tetradecenoyl)-sn-glycerol [cytosol]

206. L-Prolinylglycine (Pro-Gly) transport via ABC system (periplasm) (PROGLYabcpp)
   ATP(4-) [cytosol] + water [cytosol] + L-prolinylglycine zwitterion [periplasm] -> ADP(3-) [cytosol] + hydron [cytosol] + hydrogenphosphate [cytosol] + L-prolinylglycine zwitterion [cytosol]
   Genes: DLCMBDNF_00225 and DLCMBDNF_00227 and DLCMBDNF_00229 and DLCMBDNF_00228 and DLCMBDNF_00226

207. Fructose transport via PEP:Pyr PTS (f6p generating) (periplasm) (FRUpts2pp)
   beta-D-fructofuranose [periplasm] + phosphonatoenolpyruvate [cytosol] -> beta-D-fructofuranose 6-phosphate(2-) [cytosol] + pyruvate [cytosol]
   Genes: DLCMBDNF_02204 and DLCMBDNF_02205 and DLCMBDNF_01399 and DLCMBDNF_02203 and DLCMBDNF_01400

208. Glucose-6-phosphate transport via phosphate antiport (periplasm) (G6Pt6_2pp)
   D-glucopyranose 6-phosphate(2-) [periplasm] + 2 hydrogenphosphate [cytosol] -> D-glucopyranose 6-phosphate(2-) [cytosol] + 2 hydrogenphosphate [periplasm]
   Genes: DLCMBDNF_00039

209. (S)-Propane-1,2-diol facilitated transport (periplasm) (12PPDStpp)
   (S)-propane-1,2-diol [periplasm] <-> (S)-propane-1,2-diol [cytosol]

210. D-glucosamine transport via PEP:Pyr PTS (periplasm) (GAMptspp)
   2-ammonio-2-deoxy-D-glucopyranose [periplasm] + phosphonatoenolpyruvate [cytosol] -> alpha-D-glucosamine 6-phosphate(1-) [cytosol] + pyruvate [cytosol]
   Genes: DLCMBDNF_01400 and DLCMBDNF_01399 and DLCMBDNF_02203 and DLCMBDNF_02205 and DLCMBDNF_02204

211. (R)-Propane-1,2-diol facilitated transport (periplasm) (12PPDRtpp)
   (R)-propane-1,2-diol [periplasm] <-> (R)-propane-1,2-diol [cytosol]

212. KDO(2)-lipid IV A transport via ABC system (periplasm) (K2L4Aabcpp)
   ATP(4-) [cytosol] + water [cytosol] + (KDO)2-lipid IVA(6-) [cytosol] -> ADP(3-) [cytosol] + hydron [cytosol] + (KDO)2-lipid IVA(6-) [periplasm] + hydrogenphosphate [cytosol]
   Genes: DLCMBDNF_03123

213. Fructose-6-phosphate transport via phosphate antiport (periplasm) (F6Pt6_2pp)
   beta-D-fructofuranose 6-phosphate(2-) [periplasm] + 2 hydrogenphosphate [cytosol] -> beta-D-fructofuranose 6-phosphate(2-) [cytosol] + 2 hydrogenphosphate [periplasm]
   Genes: DLCMBDNF_00039

214. propanal transport via channel (periplasm) (PPALtpp)
   propanal [cytosol] <-> propanal [periplasm]

215. D-Glucosamine 6-phosphate transport via phosphate antiport (periplasm) (GAM6Pt6_2pp)
   alpha-D-glucosamine 6-phosphate(1-) [periplasm] + 2 hydrogenphosphate [cytosol] -> alpha-D-glucosamine 6-phosphate(1-) [cytosol] + 2 hydrogenphosphate [periplasm]
   Genes: DLCMBDNF_00039

216. phosphatidylethanolamine transport via ABC system (n-C16:0, periplasm) (PE160abcpp)
   ATP(4-) [cytosol] + water [cytosol] + 1,2-dihexadecanoyl-sn-glycero-3-phosphoethanolamine zwitterion [cytosol] -> ADP(3-) [cytosol] + hydron [cytosol] + 1,2-dihexadecanoyl-sn-glycero-3-phosphoethanolamine zwitterion [periplasm] + hydrogenphosphate [cytosol]
   Genes: DLCMBDNF_03123

217. 1,2 diacylglycerol transport via flipping (periplasm to cytoplasm, n-C14:0) (12DGR140tipp)
   1,2 ditetradecanoylglycerol [periplasm] -> 1,2 ditetradecanoylglycerol [cytosol]

218. 1,2 diacylglycerol transport via flipping (periplasm to cytoplasm, n-C16:0) (12DGR160tipp)
   1,2-dipalmitoyl-sn-glycerol [periplasm] -> 1,2-dipalmitoyl-sn-glycerol [cytosol]

219. 1,2 diacylglycerol transport via flipping (periplasm to cytoplasm, n-C18:0) (12DGR180tipp)
   1,2-dioctadecanoyl-sn-glycerol [periplasm] -> 1,2-dioctadecanoyl-sn-glycerol [cytosol]

220. phosphatidate transport via ABC system (n-C14:0, periplasm) (PA140abcpp)
   ATP(4-) [cytosol] + water [cytosol] + 1,2-dimyrsitoylphosphatidate(2-) [cytosol] -> ADP(3-) [cytosol] + hydron [cytosol] + 1,2-dimyrsitoylphosphatidate(2-) [periplasm] + hydrogenphosphate [cytosol]
   Genes: DLCMBDNF_03123

221. 1,2 diacylglycerol transport via flipping (periplasm to cytoplasm, n-C12:0) (12DGR120tipp)
   1,2-dilauroyl-sn-glycerol [periplasm] -> 1,2-dilauroyl-sn-glycerol [cytosol]

222. 2-Acyl-sn-glycero-3-phosphoethanolamine (n-C14:0) transporter via facilitated diffusion (periplasm) (2AGPE140tipp)
   PE(0:0/14:0) [periplasm] -> PE(0:0/14:0) [cytosol]
   Genes: DLCMBDNF_01009

223. 2-Acyl-sn-glycero-3-phosphoethanolamine (n-C16:0) transporter via facilitated diffusion (periplasm) (2AGPE160tipp)
   2-hexadecanoyl-sn-glycero-3-phosphoethanolamine zwitterion [periplasm] -> 2-hexadecanoyl-sn-glycero-3-phosphoethanolamine zwitterion [cytosol]
   Genes: DLCMBDNF_01009

224. 2-Acyl-sn-glycero-3-phosphoethanolamine (n-C18:0) transporter via facilitated diffusion (periplasm) (2AGPE180tipp)
   2-octadecanoyl-sn-glycero-3-phosphoethanolamine [periplasm] -> 2-octadecanoyl-sn-glycero-3-phosphoethanolamine [cytosol]
   Genes: DLCMBDNF_01009

225. phosphatidylethanolamine transport via ABC system (n-C18:0, periplasm) (PE180abcpp)
   ATP(4-) [cytosol] + water [cytosol] + 1,2-distearoylphosphatidylethanolamine zwitterion [cytosol] -> ADP(3-) [cytosol] + hydron [cytosol] + 1,2-distearoylphosphatidylethanolamine zwitterion [periplasm] + hydrogenphosphate [cytosol]
   Genes: DLCMBDNF_03123

226. L-Cysteinylglycine (Cys-Gly) transport via ABC system (periplasm) (CGLYabcpp)
   ATP(4-) [cytosol] + L-cysteinylglycine zwitterion [periplasm] + water [cytosol] -> ADP(3-) [cytosol] + L-cysteinylglycine zwitterion [cytosol] + hydron [cytosol] + hydrogenphosphate [cytosol]
   Genes: DLCMBDNF_00225 and DLCMBDNF_00227 and DLCMBDNF_00226 and DLCMBDNF_00229 and DLCMBDNF_00228

227. 1,2 diacylglycerol transport via flipping (periplasm to cytoplasm, n-C16:1) (12DGR161tipp)
   1,2-di-palmitoleoyl-2-sn-glycerol [periplasm] -> 1,2-di-palmitoleoyl-2-sn-glycerol [cytosol]

228. 1,2 diacylglycerol transport via flipping (periplasm to cytoplasm, n-C18:1) (12DGR181tipp)
   1,2-di-[(11Z)-octadecenoyl]glycerol [periplasm] -> 1,2-di-[(11Z)-octadecenoyl]glycerol [cytosol]

229. Na+/Propionate symporter (periplasm) (PPAt4pp)
   sodium(1+) [periplasm] + propionate [periplasm] -> sodium(1+) [cytosol] + propionate [cytosol]
   Genes: DLCMBDNF_03022

230. D-xylonate reversible tranposrt (periplasm) (DXYLONtpp)
   D-xylonate [periplasm] <-> D-xylonate [cytosol]

231. 2-Deoxy-D-glucose transport via PEP:Pyr PTS (periplasm) (2DGLCptspp)
   2-deoxy-D-glucopyranose [periplasm] + phosphonatoenolpyruvate [cytosol] -> 2-deoxy-D-glucopyranose 6-phosphate(2-) [cytosol] + pyruvate [cytosol]
   Genes: DLCMBDNF_01400 and DLCMBDNF_02205 and DLCMBDNF_02203 and DLCMBDNF_01399 and DLCMBDNF_02204

232. arbutin transport via PEP:Pyr PTS (periplasm) (ARBTptspp)
   hydroquinone O-beta-D-glucopyranoside [periplasm] + phosphonatoenolpyruvate [cytosol] -> arbutin 6-phosphate(2-) [cytosol] + pyruvate [cytosol]
   Genes: (DLCMBDNF_04885 and DLCMBDNF_01399 and DLCMBDNF_01400) or (DLCMBDNF_01136 and DLCMBDNF_01399 and DLCMBDNF_01400)

233. pyridoxal import (PYDXtpp)
   pyridoxal [periplasm] -> pyridoxal [cytosol]

234. Na+/ 2,3-Dioxo-L-gulonate symport (periplasm) (23DOGULNt4pp)
   2,3-diketogulonate [periplasm] + sodium(1+) [periplasm] -> 2,3-diketogulonate [cytosol] + sodium(1+) [cytosol]
   Genes: DLCMBDNF_00192 and DLCMBDNF_00190 and DLCMBDNF_00191

235. pyridoxine import (PYDXNtpp)
   pyridoxine [periplasm] -> pyridoxine [cytosol]

236. pyridoxamine import (PYDAMtpp)
   pyridoxaminium(1+) [periplasm] -> pyridoxaminium(1+) [cytosol]

237. chitobiose transport via PEP:Pyr PTS (periplasm) (CHTBSptspp)
   N,N'-diacetylchitobiose [periplasm] + phosphonatoenolpyruvate [cytosol] -> diacetylchitobiose-6'-phosphate(2-) [cytosol] + pyruvate [cytosol]
   Genes: DLCMBDNF_02289 and DLCMBDNF_02290 and DLCMBDNF_02291 and DLCMBDNF_01400 and DLCMBDNF_01399

238. F- efflux transport (Ftpp)
   fluoride [cytosol] -> fluoride [periplasm]
   Genes: DLCMBDNF_03445

239. 2,3-dihydroxypropane 1-sulfonate transporter (DHPStr)
   3-sulfopropanediol(1-) [cytosol] -> 3-sulfopropanediol(1-) [periplasm]
   Genes: DLCMBDNF_04724

240. sulfoquinovose transporter (SQtr)
   6-sulfo-alpha-D-quinovose(1-) [periplasm] -> 6-sulfo-alpha-D-quinovose(1-) [cytosol]
   Genes: DLCMBDNF_04725

241. Quinate transport (periplasm) (QUIN2tpp)
   (-)-quinic acid [periplasm] <-> (-)-quinic acid [cytosol]

242. sn-Glycerol 2-phosphate transport via ABC system (periplasm) (GLYC2Pabcpp)
   ATP(4-) [cytosol] + glycerol 2-phosphate(2-) [periplasm] + water [cytosol] -> ADP(3-) [cytosol] + glycerol 2-phosphate(2-) [cytosol] + hydron [cytosol] + hydrogenphosphate [cytosol]
   Genes: DLCMBDNF_00325 and DLCMBDNF_00322 and DLCMBDNF_00324 and DLCMBDNF_00323

243. cystine efflux transport (CYSItpp)
   L-cystine [cytosol] -> L-cystine [periplasm]
   Genes: DLCMBDNF_04649

244. pseudouridine transport via permease (PSURItpp)
   pseudouridine [periplasm] -> pseudouridine [cytosol]
   Genes: DLCMBDNF_01727

245. Methane Transport(periplasm) (CH4t2pp)
   methane [cytosol] -> methane [periplasm]

246. copper transport out via permease (no H+) (CUt2pp)
   copper(1+) [cytosol] -> copper(1+) [periplasm]
   Genes: DLCMBDNF_00474 or DLCMBDNF_03586 or DLCMBDNF_02701 or DLCMBDNF_03495 or DLCMBDNF_04356 or DLCMBDNF_00909 or DLCMBDNF_03263

247. CO2 transporter via diffusion (periplasm) (CO2tpp)
   carbon dioxide [periplasm] <-> carbon dioxide [cytosol]
   Genes: none (spontaneous)

248. acetaldehyde reversible transport (periplasm) (ACALDtpp)
   acetaldehyde [periplasm] <-> acetaldehyde [cytosol]
   Genes: none (spontaneous)

249. formaldehyde transport via diffusion (periplasm) (FALDtpp)
   formaldehyde [periplasm] <-> formaldehyde [cytosol]
   Genes: none (spontaneous)

250. h2s transport (periplasm) (H2St1pp)
   hydrogen sulfide [cytosol] -> hydrogen sulfide [periplasm]
   Genes: none (spontaneous)

251. hydrogen transport diffusion (periplasm) (H2tpp)
   dihydrogen [periplasm] <-> dihydrogen [cytosol]
   Genes: none (spontaneous)

252. Methanol reversible transport via diffusion (periplasm) (MEOHtrpp)
   methanol [periplasm] <-> methanol [cytosol]
   Genes: none (spontaneous)

253. ethanol reversible transport via diffusion (periplasm) (ETOHtrpp)
   ethanol [periplasm] <-> ethanol [cytosol]
   Genes: none (spontaneous)

254. Dimethyl sulfoxide transport via diffusion (periplasm) (DMSOtpp)
   dimethyl sulfoxide [periplasm] <-> dimethyl sulfoxide [cytosol]
   Genes: none (spontaneous)

255. Galactitol transport via PEP:Pyr PTS (periplasm) (GALTptspp)
   galactitol [periplasm] + phosphonatoenolpyruvate [cytosol] -> galactitol 1-phosphate(2-) [cytosol] + pyruvate [cytosol]
   Genes: GAP

256. methylpshophonic acid abc transporter (MEPNabcpp)
   ATP(4-) [cytosol] + water [cytosol] + methylphosphonate(1-) [periplasm] -> ADP(3-) [cytosol] + hydron [cytosol] + methylphosphonate(1-) [cytosol] + hydrogenphosphate [cytosol]
   Genes: GAP

257. L-valine transport via ABC system (periplasm) (VALabcpp)
   ATP(4-) [cytosol] + water [cytosol] + L-valine zwitterion [periplasm] -> ADP(3-) [cytosol] + hydron [cytosol] + hydrogenphosphate [cytosol] + L-valine zwitterion [cytosol]
   Genes: DLCMBDNF_00318 and DLCMBDNF_00319 and DLCMBDNF_00315 and DLCMBDNF_00320 and DLCMBDNF_00321

258. L-valine transport out via proton antiport (periplasm) (VALt3pp)
   hydron [periplasm] + L-valine zwitterion [cytosol] -> hydron [cytosol] + L-valine zwitterion [periplasm]
   Genes: (DLCMBDNF_01169 and DLCMBDNF_01170) or DLCMBDNF_04375

259. L-valine reversible transport via proton symport (periplasm) (VALt2rpp)
   hydron [periplasm] + L-valine zwitterion [periplasm] -> hydron [cytosol] + L-valine zwitterion [cytosol]
   Genes: DLCMBDNF_03652

260. L-alanine transport via ABC system (periplasm) (ALAabcpp)
   L-alanine [periplasm] + ATP(4-) [cytosol] + water [cytosol] -> ADP(3-) [cytosol] + L-alanine [cytosol] + hydron [cytosol] + hydrogenphosphate [cytosol]
   Genes: DLCMBDNF_00321 and DLCMBDNF_00319 and DLCMBDNF_00320 and DLCMBDNF_00315 and DLCMBDNF_00318

261. L-alanine export via facilited diffusion (ALAtpp)
   L-alanine [cytosol] -> L-alanine [periplasm]
   Genes: DLCMBDNF_01181

262. L-alanine transport in via sodium symport (periplasm) (ALAt4pp)
   L-alanine [periplasm] + sodium(1+) [periplasm] -> L-alanine [cytosol] + sodium(1+) [cytosol]
   Genes: DLCMBDNF_04057

263. L-alanine transport in via proton symport (periplasm) (ALAt2pp)
   L-alanine [periplasm] + hydron [periplasm] -> L-alanine [cytosol] + hydron [cytosol]
   Genes: DLCMBDNF_04301 or DLCMBDNF_04447

264. L-cysteine uptake via ABC system (periplasm) (CYSabcpp), EC 3.6.3.21
   ATP(4-) [cytosol] + L-cysteine zwitterion [periplasm] + water [cytosol] -> ADP(3-) [cytosol] + L-cysteine zwitterion [cytosol] + hydron [cytosol] + hydrogenphosphate [cytosol]
   Genes: DLCMBDNF_02080 and DLCMBDNF_02078 and DLCMBDNF_02081

265. L-cysteine export via ABC system (cytoplasm to periplasm) (CYSabc2pp), EC 3.6.3.21
   ATP(4-) [cytosol] + L-cysteine zwitterion [cytosol] + water [cytosol] -> ADP(3-) [cytosol] + L-cysteine zwitterion [periplasm] + hydron [cytosol] + hydrogenphosphate [cytosol]
   Genes: DLCMBDNF_03150 and DLCMBDNF_03151

266. L-cysteine export via facilitated transport (CYStpp)
   L-cysteine zwitterion [cytosol] -> L-cysteine zwitterion [periplasm]
   Genes: DLCMBDNF_01241 or DLCMBDNF_02520

267. L-leucine transport via ABC system (periplasm) (LEUabcpp)
   ATP(4-) [cytosol] + water [cytosol] + L-leucine zwitterion [periplasm] -> ADP(3-) [cytosol] + hydron [cytosol] + L-leucine zwitterion [cytosol] + hydrogenphosphate [cytosol]
   Genes: (DLCMBDNF_00320 and DLCMBDNF_00315 and DLCMBDNF_00318 and DLCMBDNF_00321 and DLCMBDNF_00319) or (DLCMBDNF_00317 and DLCMBDNF_00319 and DLCMBDNF_00320 and DLCMBDNF_00318 and DLCMBDNF_00321)

268. L-leucine transport out via proton antiport (periplasm) (LEUt3pp)
   hydron [periplasm] + L-leucine zwitterion [cytosol] -> hydron [cytosol] + L-leucine zwitterion [periplasm]
   Genes: DLCMBDNF_02225 or DLCMBDNF_04375

269. L-leucine reversible transport via proton symport (periplasm) (LEUt2rpp)
   hydron [periplasm] + L-leucine zwitterion [periplasm] -> hydron [cytosol] + L-leucine zwitterion [cytosol]
   Genes: DLCMBDNF_03652

270. L-methionine transport via ABC system (periplasm) (METabcpp)
   ATP(4-) [cytosol] + water [cytosol] + L-methionine [periplasm] -> ADP(3-) [cytosol] + hydron [cytosol] + L-methionine [cytosol] + hydrogenphosphate [cytosol]
   Genes: DLCMBDNF_03872 and DLCMBDNF_03873 and DLCMBDNF_03871

271. L-methionine tranport out via proton antiport (periplasm) (METt3pp)
   hydron [periplasm] + L-methionine [cytosol] -> hydron [cytosol] + L-methionine [periplasm]
   Genes: DLCMBDNF_02225 or DLCMBDNF_04375

272. L-serine via sodium symport (periplasm) (SERt4pp)
   sodium(1+) [periplasm] + L-serine [periplasm] -> sodium(1+) [cytosol] + L-serine [cytosol]
   Genes: DLCMBDNF_00673

273. L-serine export via facilitated transport (SERtpp)
   L-serine [cytosol] -> L-serine [periplasm]
   Genes: DLCMBDNF_02520

274. L-serine reversible transport via proton symport (periplasm) (SERt2rpp)
   hydron [periplasm] + L-serine [periplasm] -> hydron [cytosol] + L-serine [cytosol]
   Genes: DLCMBDNF_01049 or DLCMBDNF_00644

275. L-isoleucine transport via ABC system (periplasm) (ILEabcpp)
   ATP(4-) [cytosol] + water [cytosol] + L-isoleucine zwitterion [periplasm] -> ADP(3-) [cytosol] + hydron [cytosol] + L-isoleucine zwitterion [cytosol] + hydrogenphosphate [cytosol]
   Genes: DLCMBDNF_00319 and DLCMBDNF_00320 and DLCMBDNF_00315 and DLCMBDNF_00318 and DLCMBDNF_00321

276. L-isoleucine transport out via proton antiport (periplasm) (ILEt3pp)
   hydron [periplasm] + L-isoleucine zwitterion [cytosol] -> hydron [cytosol] + L-isoleucine zwitterion [periplasm]
   Genes: DLCMBDNF_04375

277. L-isoleucine reversible transport via proton symport (periplasm) (ILEt2rpp)
   hydron [periplasm] + L-isoleucine zwitterion [periplasm] -> hydron [cytosol] + L-isoleucine zwitterion [cytosol]
   Genes: DLCMBDNF_03652

278. spermidine transport via ABC system (periplasm) (SPMDabcpp), EC 3.6.3.31
   ATP(4-) [cytosol] + water [cytosol] + spermidine(3+) [periplasm] -> ADP(3-) [cytosol] + hydron [cytosol] + hydrogenphosphate [cytosol] + spermidine(3+) [cytosol]
   Genes: (DLCMBDNF_02892 and DLCMBDNF_02890 and DLCMBDNF_02891 and DLCMBDNF_02889) or (DLCMBDNF_02623 and DLCMBDNF_02624 and DLCMBDNF_02625 and DLCMBDNF_02626)

279. spermidine transport out via proton antiport (periplasm) (SPMDt3pp)
   hydron [periplasm] + spermidine(3+) [cytosol] -> hydron [cytosol] + spermidine(3+) [periplasm]
   Genes: DLCMBDNF_02432 and DLCMBDNF_02433

280. Reduced glutathione via ABC system (periplasm) (GTHRDabcpp)
   ATP(4-) [cytosol] + glutathionate(1-) [periplasm] + water [cytosol] -> ADP(3-) [cytosol] + glutathionate(1-) [cytosol] + hydron [cytosol] + hydrogenphosphate [cytosol]
   Genes: DLCMBDNF_03239 and DLCMBDNF_03240 and DLCMBDNF_03241 and DLCMBDNF_03238

281. glutathione export via ABC system (cytoplasm to periplasm) (GTHRDabc2pp)
   ATP(4-) [cytosol] + glutathionate(1-) [cytosol] + water [cytosol] -> ADP(3-) [cytosol] + glutathionate(1-) [periplasm] + hydron [cytosol] + hydrogenphosphate [cytosol]
   Genes: DLCMBDNF_03151 and DLCMBDNF_03150

282. glycine transport in via sodium symport (periplasm) (GLYt4pp)
   glycine [periplasm] + sodium(1+) [periplasm] -> glycine [cytosol] + sodium(1+) [cytosol]
   Genes: DLCMBDNF_04057

283. glycine transport via facillitated diffusion (GLYtpp)
   glycine [cytosol] <-> glycine [periplasm]
   Genes: DLCMBDNF_04669

284. glycine transport in via proton symport (periplasm) (GLYt2pp)
   glycine [periplasm] + hydron [periplasm] -> glycine [cytosol] + hydron [cytosol]
   Genes: DLCMBDNF_02222 or DLCMBDNF_04301

285. Fructoselysine transport via proton symport (periplasm) (FRULYSt2pp)
   fructosyllysine(1+) [periplasm] + hydron [periplasm] -> fructosyllysine(1+) [cytosol] + hydron [cytosol]
   Genes: DLCMBDNF_00407

286. psicoselysine transport via proton symport (periplasm) (PSCLYSt2pp)
   hydron [periplasm] + psicosyllysine(1+) [periplasm] -> hydron [cytosol] + psicosyllysine(1+) [cytosol]
   Genes: DLCMBDNF_00407

287. beta-alanine transport in via proton symport (periplasm) (BALAt2pp)
   beta-alanine [periplasm] + hydron [periplasm] -> beta-alanine [cytosol] + hydron [cytosol]
   Genes: DLCMBDNF_04301

288. D-alanine transport in via proton symport (periplasm) (DALAt2pp)
   D-alanine [periplasm] + hydron [periplasm] -> D-alanine [cytosol] + hydron [cytosol]
   Genes: DLCMBDNF_04301

289. L-galactonate transport via proton symport (periplasm) (GALCTNLt2pp)
   L-galactonate [periplasm] + hydron [periplasm] -> L-galactonate [cytosol] + hydron [cytosol]
   Genes: DLCMBDNF_04112

290. thymine transport out via proton antiport (periplasm) (THYMt3pp)
   hydron [periplasm] + thymine [cytosol] -> hydron [cytosol] + thymine [periplasm]

291. ethanolamine transport in via proton symport (ETHAt2pp)
   ethanolaminium(1+) [periplasm] + hydron [periplasm] -> ethanolaminium(1+) [cytosol] + hydron [cytosol]

292. L-alanyl-L-glutamate transport in via proton symport (periplasm) (LALALGLUtpp)
   L-alanyl-L-glutamate(1-) [periplasm] + hydron [periplasm] -> L-alanyl-L-glutamate(1-) [cytosol] + hydron [cytosol]
   Genes: DLCMBDNF_02396 or DLCMBDNF_00281 or DLCMBDNF_04447 or DLCMBDNF_03366

293. L-alanyl-D-glutamate transport in via proton symport (periplasm) (LALADGLUtpp)
   L-alanyl-D-glutamate(1-) [periplasm] + hydron [periplasm] -> L-alanyl-D-glutamate(1-) [cytosol] + hydron [cytosol]
   Genes: DLCMBDNF_03366 or DLCMBDNF_02396 or DLCMBDNF_00281 or DLCMBDNF_04447

294. Biotin transport via proton symport (periplasm) (BTNt2ipp)
   biotinate [periplasm] + hydron [periplasm] -> biotinate [cytosol] + hydron [cytosol]

295. D-tartrate transport via proton symport (3 H) (periplasm) (TARTt2_3pp)
   3 hydron [periplasm] + D-tartrate(2-) [periplasm] -> 3 hydron [cytosol] + D-tartrate(2-) [cytosol]
   Genes: DLCMBDNF_04455

296. quorum signal AI-2 exporter (AI2tpp)
   (2R,4S)-2-methyltetrahydrofuran-2,3,3,4-tetrol [cytosol] -> (2R,4S)-2-methyltetrahydrofuran-2,3,3,4-tetrol [periplasm]
   Genes: DLCMBDNF_02431

297. autoinducer-2 ABC transporter (AI2abcpp)
   ATP(4-) [cytosol] + water [cytosol] + (2R,4S)-2-methyltetrahydrofuran-2,3,3,4-tetrol [periplasm] -> ADP(3-) [cytosol] + hydron [cytosol] + (2R,4S)-2-methyltetrahydrofuran-2,3,3,4-tetrol [cytosol] + hydrogenphosphate [cytosol]
   Genes: DLCMBDNF_02543 and DLCMBDNF_02546 and DLCMBDNF_02544 and DLCMBDNF_02545

298. cholate transport via proton antiport (CHOLATEtpp)
   Cholate c [cytosol] + hydron [periplasm] -> Cholate c [periplasm] + hydron [cytosol]
   Genes: DLCMBDNF_04132

299. 4-hydroxybenzoate transport out via antiporter (4HBZt3pp)
   4-hydroxybenzoate [cytosol] + hydron [periplasm] -> 4-hydroxybenzoate [periplasm] + hydron [cytosol]
   Genes: DLCMBDNF_00523 and DLCMBDNF_00522

300. uric acid transporter (URATEtpp)
   hydron [periplasm] + 7H-purine-2,6,8-triol [periplasm] -> hydron [cytosol] + 7H-purine-2,6,8-triol [cytosol]
   Genes: DLCMBDNF_00945

301. S-methylmethionine permease (periplasm) (MMETt2pp)
   hydron [periplasm] + S-methyl-L-methionine [periplasm] -> hydron [cytosol] + S-methyl-L-methionine [cytosol]
   Genes: GAP